beta-Lactam resistance - Staphylococcus aureus subsp. aureus NCTC8325
KEGG pathway sao01501
Organism: Staphylococcus aureus subsp. aureus NCTC8325 (Prokaryotes > Bacteria > Bacilli > Staphylococcus)
The steps and any description are KEGG's general ones. This genome's genes are matched to them by orthology.
Class: Human Diseases > Drug resistance: antimicrobial

The beta-lactam antibiotics are the most widely used group of antibiotics, which exert their effect by interfering with the structural crosslinking of peptidoglycans in bacterial cell walls. Over the past decades, a rapid increase in the number of beta-lactam-resistant clinical isolates is observed. Bacterial resistance to beta-lactam antibiotics can be achieved by any of the following strategies: producing inactivating enzymes called beta-lactamases, altering the beta-lactam targets of penicillin-binding proteins (PBPs), reducing transport of beta-lactams into the periplasmic space via changes in porins, and using the mechanisms for exclusion of beta-lactams by way of efflux pumps. Resistance may result from intrinsic properties of organisms, through gene mutations, and through plasmid- and transposon-specified genes.

[Interactions and regulation (reference wiring, genes placed by orthology)]
Key: -> activation, -| inhibition, => induced expression, =| repressed expression, --- binding, -+- dissociation, ..> indirect effect, -/- lost interaction, ... state change.
beta-Lactam antibiotics -| SAOUHSC_01145 [pbpA]; SAOUHSC_01467 [mrcA]; SAOUHSC_01652 [pbp3]; SAOUHSC_00647 [abcA]
beta-Lactam antibiotics -> SAOUHSC_00927 [oppA] group (SAOUHSC_00927 [oppA], SAOUHSC_00923 [oppB], SAOUHSC_00924 [oppC], SAOUHSC_00925 [oppD], SAOUHSC_00926 [oppF]) (indirect effect)

[Genes]
SAOUHSC_00927: oligopeptide ABC transporter substrate-binding protein [K15580]
SAOUHSC_00923: hypothetical protein [K15581]
SAOUHSC_00924: hypothetical protein [K15582]
SAOUHSC_00925: hypothetical protein [K15583]
SAOUHSC_00926: oligopeptide ABC transporter ATP-binding protein [K10823]
SAOUHSC_00647: hypothetical protein [K18104; EC 7.6.2.2]
SAOUHSC_01145: penicillin-binding protein 1 [K12552; EC 3.4.-.-]
SAOUHSC_01652: penicillin-binding protein 3 [K12553; EC 3.4.-.-]
SAOUHSC_01467: penicillin-binding protein 2 [K05366; EC 2.4.99.28, 3.4.16.4]
